One subsystem of Path2Models BMID000000140933, a genome-scale metabolic model of Mycobacterium tuberculosis (strain F11): 16 reactions and 23 genes.
The model assigns no subsystems; reactions are grouped by the KEGG pathway of their KEGG reaction, so a group may be only a fragment of its pathway. Arrows are two-way because the pipeline did not curate directions.

1. ATP:L-aspartate 4-phosphotransferase, EC 2.7.2.4
   ATP + L-aspartate(1-) <-> 4-phosphonato-L-aspartic acid(2-) + ADP  (intracellular)
   Genes: TBFG_13741 or MetaCyc_GH7I_3775_MONOMER

2. L-Aspartate-4-semialdehyde:NADP+ oxidoreductase (phosphorylating), EC 1.2.1.11
   H(+) + 4-phosphonato-L-aspartic acid(2-) + NADPH <-> L-aspartate 4-semialdehyde + NADP(+) + phosphate  (intracellular)
   Genes: TBFG_13740 or MetaCyc_GH7I_3774_MONOMER

3. L-Homoserine:NAD+ oxidoreductase, EC 1.1.1.3
   H(+) + NADH(2-) + L-aspartate 4-semialdehyde <-> L-homoserine zwitterion + NAD(+)  (intracellular)
   Genes: TBFG_11321

4. L-homoserine:NADP+ oxidoreductase, EC 1.1.1.3
   H(+) + L-aspartate 4-semialdehyde + NADPH <-> L-homoserine zwitterion + NADP(+)  (intracellular)
   Genes: TBFG_11321 or MetaCyc_GH7I_1339_MONOMER

5. 2,3,4,5-Tetrahydrodipicolinate:NADP+ oxidoreductase, EC 1.3.1.26
   H(+) + NADPH + (S)-2,3-dihydrodipicolinate <-> (S)-2,3,4,5-tetrahydrodipicolinate(2-) + NADP(+)  (intracellular)
   Genes: TBFG_12786

6. 2,3,4,5-Tetrahydrodipicolinate:NAD+ oxidoreductase, EC 1.3.1.26
   H(+) + NADH(2-) + (S)-2,3-dihydrodipicolinate <-> (S)-2,3,4,5-tetrahydrodipicolinate(2-) + NAD(+)  (intracellular)
   Genes: TBFG_12786

7. Succinyl-CoA:2,3,4,5-tetrahydropyridine-2,6-dicarboxylate N-succinyltransferase, EC 2.3.1.117
   H2O + (S)-2,3,4,5-tetrahydrodipicolinate(2-) + succinyl-CoA(5-) <-> CoA + L-2-succinylamino-6-oxoheptanedioate(3-)  (intracellular)
   Genes: TBFG_11225

8. N-Succinyl-L-2,6-diaminoheptanedioate:2-oxoglutarate amino-transferase, EC 2.6.1.17
   L-2-succinylamino-6-oxoheptanedioate(3-) + L-glutamate <-> N-(3-carboxylatopropionyl)-LL-2,6-diaminopimelate(2-) + 2-oxoglutarate  (intracellular)
   Genes: TBFG_10875 or MetaCyc_GH7I_1220_MONOMER

9. N-Succinyl-LL-2,6-diaminoheptanedioate amidohydrolase, EC 3.5.1.18
   succinate(2-) + (2S,6S)-2,6-diaminopimelic acid dizwitterion <-> N-(3-carboxylatopropionyl)-LL-2,6-diaminopimelate(2-) + H2O  (intracellular)
   Genes: TBFG_11226 or MetaCyc_GH7I_1243_MONOMER

10. R04336, EC 3.5.99.-
   H(+) + H2O + (S)-2,3,4,5-tetrahydrodipicolinate(2-) <-> (S)-2-amino-6-oxopimelate  (intracellular)

11. L-aspartate-4-semialdehyde hydro-lyase [adding pyruvate and cyclizing; (2S,4S)-4-hydroxy-2,3,4,5-tetrahydrodipicolinate-forming], EC 4.3.3.-, 4.3.3.7
   pyruvate + L-aspartate 4-semialdehyde <-> H(+) + H2O + (4S)-4-hydroxy-2,3,4,5-tetrahydro-(2S)-dipicolinate  (intracellular)
   Genes: TBFG_12766 or MetaCyc_GH7I_2795_MONOMER

12. UDP-N-acetylmuramoyl-L-alanyl-D-glutamyl-meso-2,6-diaminoheptanedioate:D-alanyl-D-alanine ligase(ADP-forming), EC 6.3.2.10, 6.3.2.15
   H(+) + UDP-N-acetylmuramoyl-L-alanyl-D-glutamyl-6-carboxy-L-lysyl-D-alanyl-D-alanine + ADP + phosphate <-> UDP-N-acetylmuramoyl-L-alanyl-D-gamma-glutamyl-meso-2,6-diaminoheptanedioate(4-) + ATP + D-alanyl-D-alanine  (intracellular)
   Genes: TBFG_12187 or MetaCyc_GH7I_2206_MONOMER

13. UDP-N-acetylmuramoyl-L-alanyl-D-glutamate:(L)-meso-2,6-diaminoheptanedioate gamma-ligase (ADP-forming), EC 6.3.2.13
   H(+) + UDP-N-acetylmuramoyl-L-alanyl-D-gamma-glutamyl-meso-2,6-diaminoheptanedioate(4-) + ADP + phosphate <-> ATP + meso-2,6-diaminopimelic acid dizwitterion + UDP-N-acetylmuramoyl-L-alanyl-D-glutamate(4-)  (intracellular)
   Genes: TBFG_12188 or MetaCyc_GH7I_2207_MONOMER

14. LL-2,6-Diaminoheptanedioate 2-epimerase, EC 5.1.1.7
   (2S,6S)-2,6-diaminopimelic acid dizwitterion <-> meso-2,6-diaminopimelic acid dizwitterion  (intracellular)
   Genes: TBFG_12739 or MetaCyc_GH7I_2768_MONOMER

15. meso-2,6-diaminoheptanedioate carboxy-lyase (L-lysine-forming), EC 4.1.1.20
   H(+) + meso-2,6-diaminopimelic acid dizwitterion <-> CO(2) + L-lysinium(1+)  (intracellular)
   Genes: TBFG_11320 or MetaCyc_GH7I_1338_MONOMER

16. 2-Hydroxybutane-1,2,4-tricarboxylate hydro-lyase, EC 4.2.1.114, 4.2.1.36, 4.2.1.79
   H2O + but-1-ene-1,2,4-tricarboxylate <-> (2R)-homocitrate  (intracellular)
   Genes: TBFG_11504

Genes: TBFG_13741, MetaCyc_GH7I_3775_MONOMER, TBFG_13740, MetaCyc_GH7I_3774_MONOMER, TBFG_11321, MetaCyc_GH7I_1339_MONOMER, TBFG_12187, MetaCyc_GH7I_2206_MONOMER, TBFG_12766, MetaCyc_GH7I_2795_MONOMER, TBFG_12786, TBFG_11225, TBFG_10875, MetaCyc_GH7I_1220_MONOMER, TBFG_11226, MetaCyc_GH7I_1243_MONOMER, TBFG_12739, MetaCyc_GH7I_2768_MONOMER, TBFG_11320, MetaCyc_GH7I_1338_MONOMER, TBFG_12188, MetaCyc_GH7I_2207_MONOMER, TBFG_11504

Subsystem: Lysine biosynthesis